A KEGG organism pathway
Organism: Staphylococcus aureus subsp. aureus ST228/16035 (MRSA) (Prokaryotes > Bacteria > Bacilli > Staphylococcus)
Projected from a reference pathway through KEGG orthologs, so not all of it need apply to this organism.
Only part of this genome's gene assignments is listed here.

Reactions:
D-Glucose 1-phosphate => UDP-glucose. UTP + D-Glucose 1-phosphate <=> Diphosphate + UDP-glucose (R00289, EC 2.7.7.9). Catalysed by UTP--glucose-1-phosphate uridylyltransferase: gtaB (SAI4T8_1018610).
D-Glucose 1-phosphate <=> D-Glucose 6-phosphate (R08639, EC 5.4.2.2). Catalysed by phosphoglucomutase: SAI4T8_1018560.
D-Glucose => D-Glucose 6-phosphate. ATP + D-Glucose <=> ADP + D-Glucose 6-phosphate (R00299, EC 2.7.1.2). Catalysed by glucokinase: glcK (SAI4T8_1011230).
D-Glucose 6-phosphate <=> D-Fructose 6-phosphate (R00771, EC 5.3.1.9). Catalysed by glucose-6-phosphate isomerase: SAI4T8_1006730.
alpha,alpha'-Trehalose 6-phosphate => D-Glucose + D-Glucose 6-phosphate. H2O + alpha,alpha'-Trehalose 6-phosphate <=> D-Glucose + D-Glucose 6-phosphate (R00837, EC 3.2.1.93). Catalysed by trehalose-6-phosphate hydrolase: SAI4T8_1003490.
alpha,alpha-Trehalose => alpha,alpha'-Trehalose 6-phosphate. alpha,alpha-Trehalose + Protein N(pi)-phospho-L-histidine <=> alpha,alpha'-Trehalose 6-phosphate + Protein histidine (R02780, EC 2.7.1.201). Catalysed by sugar PTS system EIIA component: SAI4T8_1010280; trehalose PTS system EIIBC or EIIBCA component: SAI4T8_1003480.
6-Phospho-beta-D-glucosyl-(1,4)-D-glucose => D-Glucose 6-phosphate + D-Glucose. 6-Phospho-beta-D-glucosyl-(1,4)-D-glucose + H2O <=> D-Glucose + D-Glucose 6-phosphate (R00839, EC 3.2.1.86). Catalysed by 6-phospho-beta-glucosidase: bglA (SAI4T8_1002060).
Maltose => D-Glucose. Maltose + H2O <=> 2 D-Glucose (R00028, EC 3.2.1.20). Catalysed by alpha-glucosidase: SAI4T8_1010960.
Maltose => Maltose 6'-phosphate. Protein N(pi)-phospho-L-histidine + Maltose <=> Protein histidine + Maltose 6'-phosphate (R04111, EC 2.7.1.208). Catalysed by alpha-glucoside PTS system EIICB component: glvC (SAI4T8_1017160); sugar PTS system EIIA component: SAI4T8_1010280; maltose/glucose PTS system EIICB component: SAI4T8_1001850.
Sucrose => D-Glucose + D-Fructose. Sucrose + H2O <=> D-Fructose + D-Glucose (R00801, EC 3.2.1.20, 3.2.1.26). Catalysed by alpha-glucosidase: SAI4T8_1010960; beta-fructofuranosidase: scrB (SAI4T8_1014990).
D-Fructose => D-Fructose 6-phosphate. ATP + D-Fructose <=> ADP + D-Fructose 6-phosphate (R00760, EC 2.7.1.4). Catalysed by fructokinase: SAI4T8_1014980.
Sucrose => Sucrose 6-phosphate. Sucrose + Protein N(pi)-phospho-L-histidine <=> Sucrose 6-phosphate + Protein histidine (R00811, EC 2.7.1.211). Catalysed by sucrose PTS system EIIBCA or EIIBC component: SAI4T8_1001420, scrA (SAI4T8_1017640).
Sucrose 6-phosphate => D-Fructose + D-Glucose 6-phosphate. Sucrose 6-phosphate + H2O <=> D-Fructose + D-Glucose 6-phosphate (R03921, EC 3.2.1.26). Catalysed by beta-fructofuranosidase: scrB.

The pathway described above: Starch and sucrose metabolism - Staphylococcus aureus subsp. aureus ST228/16035 (MRSA)
KEGG pathway sauq00500
Class: Metabolism > Carbohydrate metabolism
